Lactobacillus paracasei subsp. paracasei Lpp41 (Tjmoutinho/Lactobacillus): Pyruvate metabolism
Organism: Lacticaseibacillus paracasei subsp. paracasei Lpp41
11 reactions and 20 genes.
The model file names no subsystems; reactions are grouped by the subsystem or pathway that their identifiers have in BiGG, VMH, KEGG or MetaCyc, so a group may be only a fragment of its pathway.

1. (R)-Lactate:ferricytochrome-c 2-oxidoreductase, EC 1.1.2.4
   2 Cytochrome c3+ + D-Lactate <=> Pyruvate + 2 H+ + 2 Cytochrome c2+  (cytosol)
   Genes: 1256208_._3_._peg_._1809 or 1256208_._3_._peg_._1988 or 1256208_._3_._peg_._84

2. Pyruvate:oxygen 2-oxidoreductase (phosphorylating), EC 1.2.3.3
   O2 + Phosphate + Pyruvate + H+ => CO2 + H2O2 + Acetylphosphate  (cytosol)
   Genes: 1256208_._3_._peg_._913

3. (R)-Lactate:NAD+ oxidoreductase, EC 1.1.1.28
   NAD + D-Lactate <=> NADH + Pyruvate + H+  (cytosol)
   Genes: (1256208_._3_._peg_._1809 or 1256208_._3_._peg_._1988 or 1256208_._3_._peg_._84) or (1256208_._3_._peg_._1809 or 1256208_._3_._peg_._1988 or 1256208_._3_._peg_._84)

4. (S)-Lactate:ferricytochrome-c 2-oxidoreductase, EC 1.1.2.3
   2 Cytochrome c3+ + L-Lactate <=> Pyruvate + 2 H+ + 2 Cytochrome c2+  (cytosol)
   Genes: 1256208_._3_._peg_._1118 or 1256208_._3_._peg_._1119 or 1256208_._3_._peg_._302 or 1256208_._3_._peg_._650 or 1256208_._3_._peg_._920

5. ATP:pyruvate,phosphate phosphotransferase, EC 2.7.9.1
   ATP + Phosphate + Pyruvate <=> PPi + AMP + Phosphoenolpyruvate + 2 H+  (cytosol)
   Genes: 1256208_._3_._peg_._693 or 1256208_._3_._peg_._694

6. Acetyl-CoA:formate C-acetyltransferase, EC 2.3.1.54
   Acetyl-CoA + Formate <=> CoA + Pyruvate  (cytosol)
   Genes: 1256208_._3_._peg_._1331 or 1256208_._3_._peg_._1333

7. oxaloacetate carboxy-lyase (pyruvate-forming), EC 1.1.1.38, 1.1.1.40, 4.1.1.112
   Oxaloacetate + H+ => CO2 + Pyruvate  (cytosol)
   Genes: 1256208_._3_._peg_._655 or 1256208_._3_._peg_._1057

8. (S)-lactaldehyde:NAD+ oxidoreductase, EC 1.2.1.-, 1.2.1.21, 1.2.1.22
   H2O + NAD + L-Lactaldehyde <=> NADH + 2 H+ + L-Lactate  (cytosol)
   Genes: 1256208_._3_._peg_._387

9. (S)-lactate acetaldehyde-lyase (formate-forming), EC 4.1.2.36
   L-Lactate <=> Formate + Acetaldehyde  (cytosol)
   Genes: 1256208_._3_._peg_._1663 or 1256208_._3_._peg_._868

10. (S)-malate:NAD+ oxidoreductase (decarboxylating), EC 1.1.1.38, 1.1.1.39
   NAD + L-Malate => NADH + CO2 + Pyruvate  (cytosol)
   Genes: 1256208_._3_._peg_._2042

11. (S)-Malate:NADP+ oxidoreductase(oxaloacetate-decarboxylating), EC 1.1.1.40
   NADP + L-Malate => NADPH + CO2 + Pyruvate  (cytosol)
   Genes: 1256208_._3_._peg_._545

Genes: 1256208_._3_._peg_._913, 1256208_._3_._peg_._1809, 1256208_._3_._peg_._1988, 1256208_._3_._peg_._84, 1256208_._3_._peg_._655, 1256208_._3_._peg_._1057, 1256208_._3_._peg_._1118, 1256208_._3_._peg_._1119, 1256208_._3_._peg_._302, 1256208_._3_._peg_._650, 1256208_._3_._peg_._920, 1256208_._3_._peg_._387, 1256208_._3_._peg_._693, 1256208_._3_._peg_._694, 1256208_._3_._peg_._2042, 1256208_._3_._peg_._545, 1256208_._3_._peg_._1663, 1256208_._3_._peg_._868, 1256208_._3_._peg_._1331, 1256208_._3_._peg_._1333